Transport reactions in Homo sapiens (part 16 of 20)
Subsystem of blankName (saracardoso/Metabolic_Models), a genome-scale metabolic model of Homo sapiens. It holds 4034 reactions and 586 genes.

reaction | equation | compartment | EC | gene rule | PMID
Transport of ValPheArg, Extracellular | H+ [extracellular] + Valyl-Phenylalanyl-Arginine [extracellular] → H+ [cytosol] + Valyl-Phenylalanyl-Arginine [cytosol] | several | - | SLC15A1 or SLC15A2 | - Closed in the default model.
Transport of ValProTrp, Extracellular | H+ [extracellular] + Valyl-Prolyl-Tryptophan [extracellular] → H+ [cytosol] + Valyl-Prolyl-Tryptophan [cytosol] | several | - | SLC15A1 or SLC15A2 | - Closed in the default model.
Transport of ValSerArg, Extracellular | H+ [extracellular] + Valyl-Seryl-Arginine [extracellular] → H+ [cytosol] + Valyl-Seryl-Arginine [cytosol] | several | - | SLC15A1 or SLC15A2 | - Closed in the default model.
Transport of ValTrpPhe, Extracellular | H+ [extracellular] + Valyl-Tryptophanyl-Phenylalanine [extracellular] → H+ [cytosol] + Valyl-Tryptophanyl-Phenylalanine [cytosol] | several | - | SLC15A1 or SLC15A2 | - Closed in the default model.
Transport of ValTrpVal, Extracellular | H+ [extracellular] + Valyl-Tryptophanyl-Valine [extracellular] → H+ [cytosol] + Valyl-Tryptophanyl-Valine [cytosol] | several | - | SLC15A1 or SLC15A2 | - Closed in the default model.
Transport of ValVal, Extracellular | H+ [extracellular] + Valyl-Valine [extracellular] → H+ [cytosol] + Valyl-Valine [cytosol] | several | - | SLC15A1 or SLC15A2 | - Closed in the default model.
Transport of TrpGlyAsp, Extracellular | H+ [extracellular] + Tryptophanyl-Glycyl-Aspartate [extracellular] → H+ [cytosol] + Tryptophanyl-Glycyl-Aspartate [cytosol] | several | - | SLC15A1 or SLC15A2 | - Closed in the default model.
Transport of 1-Gamma-Linolenoyl-Cholesterol, Cholesterol-Ester (18:3, Delta 6, 9, 12) | 1-Gamma-Linolenoyl-Cholesterol, Cholesterol-Ester (18:3, Delta 6, 9, 12) [extracellular] → 1-Gamma-Linolenoyl-Cholesterol, Cholesterol-Ester (18:3, Delta 6, 9, 12) [cytosol] | several | - | - | - Closed in the default model.
Intracellular Transport of 1-Gamma-Linolenoyl-Cholesterol, Cholesterol-Ester (18:3, Delta 6, 9, 12) | 1-Gamma-Linolenoyl-Cholesterol, Cholesterol-Ester (18:3, Delta 6, 9, 12) [cytosol] → 1-Gamma-Linolenoyl-Cholesterol, Cholesterol-Ester (18:3, Delta 6, 9, 12) [lysosome] | several | - | - | - Closed in the default model.
Transport of 1-Gamma-Linolenoyl-Cholesterol, Cholesterol-Ester (18:2, Delta 9, 12) | 1-Linoleoyl-Cholesterol, Cholesterol-Ester (18:2, Delta 9, 12) [extracellular] → 1-Linoleoyl-Cholesterol, Cholesterol-Ester (18:2, Delta 9, 12) [cytosol] | several | - | - | - Closed in the default model.
Intracellular Transport of 1-Linoleoyl-Cholesterol, Cholesterol-Ester (18:2, Delta 9, 12) | 1-Linoleoyl-Cholesterol, Cholesterol-Ester (18:2, Delta 9, 12) [cytosol] → 1-Linoleoyl-Cholesterol, Cholesterol-Ester (18:2, Delta 9, 12) [lysosome] | several | - | - | - Closed in the default model.
Transport of 1-Vaccenoyl-Cholesterol, Cholesterol-Ester (18:1, Delta 11) | 1-Vaccenoyl-Cholesterol, Cholesterol-Ester (18:1, Delta 11) [extracellular] → 1-Vaccenoyl-Cholesterol, Cholesterol-Ester (18:1, Delta 11) [cytosol] | several | - | - | - Closed in the default model.
Intracellular Transport of 1-Vaccenoyl-Cholesterol, Cholesterol-Ester (18:1, Delta 11) | 1-Vaccenoyl-Cholesterol, Cholesterol-Ester (18:1, Delta 11) [cytosol] → 1-Vaccenoyl-Cholesterol, Cholesterol-Ester (18:1, Delta 11) [lysosome] | several | - | - | - Closed in the default model.
Transport of 1-Timnodnoyl-Cholesterol, Cholesterol-Ester (20:5, Delta 5, 8, 11, 14, 17) | 1-Timnodnoyl-Cholesterol, Cholesterol-Ester (20:5, Delta 5,8,11,14,17) [extracellular] → 1-Timnodnoyl-Cholesterol, Cholesterol-Ester (20:5, Delta 5,8,11,14,17) [cytosol] | several | - | - | - Closed in the default model.
Intracellular Transport of 1-Timnodnoyl-Cholesterol, Cholesterol-Ester (20:5, Delta 5, 8, 11, 14, 17) | 1-Timnodnoyl-Cholesterol, Cholesterol-Ester (20:5, Delta 5,8,11,14,17) [cytosol] → 1-Timnodnoyl-Cholesterol, Cholesterol-Ester (20:5, Delta 5,8,11,14,17) [lysosome] | several | - | - | - Closed in the default model.
Transport of Cholesteryl Arachidonate, Cholesterol-Ester (20:4, Delta 5, 8, 11, 14) | Cholesteryl Arachidonate, Cholesterol-Ester (20:4, Delta 5,8,11,14) [extracellular] → Cholesteryl Arachidonate, Cholesterol-Ester (20:4, Delta 5,8,11,14) [cytosol] | several | - | - | - Closed in the default model.
Intracellular Transport of Cholesteryl Arachidonate, Cholesterol-Ester (20:4, Delta 5, 8, 11, 14) | Cholesteryl Arachidonate, Cholesterol-Ester (20:4, Delta 5,8,11,14) [cytosol] → Cholesteryl Arachidonate, Cholesterol-Ester (20:4, Delta 5,8,11,14) [lysosome] | several | - | - | - Closed in the default model.
Transport of Cholesteryl Docosahexanoate, Cholesterol-Ester (22:6, Delta 4, 7, 10, 13, 16, 19) | Cholesteryl Docosahexanoate, Cholesterol-Ester (22:6, Delta 4,7,10,13,16,19) [extracellular] → Cholesteryl Docosahexanoate, Cholesterol-Ester (22:6, Delta 4,7,10,13,16,19) [cytosol] | several | - | - | - Closed in the default model.
Intracellular Transport of Cholesteryl Docosahexanoate, Cholesterol-Ester (22:6, Delta 4, 7, 10, 13, 16, 19) | Cholesteryl Docosahexanoate, Cholesterol-Ester (22:6, Delta 4,7,10,13,16,19) [cytosol] → Cholesteryl Docosahexanoate, Cholesterol-Ester (22:6, Delta 4,7,10,13,16,19) [lysosome] | several | - | - | - Closed in the default model.
Transport of 3-Hydroxy Butyryl Carnitine | 3-Hydroxy Butyryl Carnitine [extracellular] ⇌ 3-Hydroxy Butyryl Carnitine [cytosol] | several | - | - | -
Transport of 3-Hydroxydodecanoylcarnitine | 3-Hydroxydodecanoylcarnitine [extracellular] ⇌ 3-Hydroxydodecanoylcarnitine [cytosol] | several | - | - | -
Transport of 3-Hydroxydecanoylcarnitine | 3-Hydroxydecanoylcarnitine [extracellular] ⇌ 3-Hydroxydecanoylcarnitine [cytosol] | several | - | - | -
Transport of 3-Hydroxyhexadecenoylcarnitine | 3-Hydroxyhexadecenoylcarnitine [extracellular] ⇌ 3-Hydroxyhexadecenoylcarnitine [cytosol] | several | - | - | -
Transport of 3-Hydroxyhexadecanoylcarnitine | 3-Hydroxyhexadecanoylcarnitine [extracellular] ⇌ 3-Hydroxyhexadecanoylcarnitine [cytosol] | several | - | - | -
Transport of 3-Hydroxy-Isovaleryl Carnitine | 3-Hydroxy-Isovaleryl Carnitine [extracellular] ⇌ 3-Hydroxy-Isovaleryl Carnitine [cytosol] | several | - | - | -
Transport of 3-Hydroxyoctadecadienoylcarnitine | 3-Hydroxyoctadecadienoylcarnitine [extracellular] ⇌ 3-Hydroxyoctadecadienoylcarnitine [cytosol] | several | - | - | -
Transport of 3-Hydroxyoctadecanoyl Carnitine | 3-Hydroxyoctadecanoyl Carnitine [extracellular] ⇌ 3-Hydroxyoctadecanoyl Carnitine [cytosol] | several | - | - | -
Transport of 3-Hydroxy-Octadecenoyl Carnitine | 3-Hydroxy-Octadecenoyl Carnitine [extracellular] → 3-Hydroxy-Octadecenoyl Carnitine [cytosol] | several | - | - | - Closed in the default model.
Transport of 3-Hydroxy-Tetradecanoyl Carnitine | 3-Hydroxy-Tetradecanoyl Carnitine [extracellular] ⇌ 3-Hydroxy-Tetradecanoyl Carnitine [cytosol] | several | - | - | -
Transport of 3-Hydroxy Tetradecenoyl-7-Carnitine | 3-Hydroxy Tetradecenoyl-7-Carnitine [extracellular] ⇌ 3-Hydroxy Tetradecenoyl-7-Carnitine [cytosol] | several | - | - | -
Transport of 3-Hydroxy Trans7, 10-Hexadecadienoyl Carnitine | 3-Hydroxy Trans7,10-Hexadecadienoyl Carnitine [extracellular] ⇌ 3-Hydroxy Trans7,10-Hexadecadienoyl Carnitine [cytosol] | several | - | - | -
Transport of 3-Hydroxy Trans5, 8Tetradecadienoyl Carnitine | 3-Hydroxy Trans5,8Tetradecadienoyl Carnitine [extracellular] ⇌ 3-Hydroxy Trans5,8Tetradecadienoyl Carnitine [cytosol] | several | - | - | -
Transport of Decenoyl Carnitine | Decenoyl Carnitine [extracellular] → Decenoyl Carnitine [cytosol] | several | - | - | - Closed in the default model.
Transport of Decanoyl Carnitine | Decanoyl Carnitine [extracellular] ⇌ Decanoyl Carnitine [cytosol] | several | - | - | -
Transport of Sebacoyl Carnitine | Sebacoyl Carnitine [extracellular] ⇌ Sebacoyl Carnitine [cytosol] | several | - | - | -
Transport of Dodecanedioyl Carnitine | Dodecanedioyl Carnitine [extracellular] ⇌ Dodecanedioyl Carnitine [cytosol] | several | - | - | -
Transport of Hexadecanedioic Acid Mono-L-Carnitine Ester | Hexadecanedioic Acid Mono-L-Carnitine Ester [extracellular] ⇌ Hexadecanedioic Acid Mono-L-Carnitine Ester [cytosol] | several | - | - | -
Transport of Malonyl Carnitine | Malonyl Carnitine [extracellular] → Malonyl Carnitine [cytosol] | several | - | - | - Closed in the default model.
Transport of Succinyl Carnitine | Succinyl Carnitine [extracellular] ⇌ Succinyl Carnitine [cytosol] | several | - | - | -
Transport of Tiglyl Carnitine | Tiglyl Carnitine [extracellular] ⇌ Tiglyl Carnitine [cytosol] | several | - | - | -
Transport of Glutaryl Carnitine | Glutaryl Carnitine [extracellular] ⇌ Glutaryl Carnitine [cytosol] | several | - | - | -
Transport of Adipoyl Carnitine | Adipoyl Carnitine [extracellular] ⇌ Adipoyl Carnitine [cytosol] | several | - | - | -
Transport of Octenoyl Carnitine | Octenoyl Carnitine [extracellular] → Octenoyl Carnitine [cytosol] | several | - | - | - Closed in the default model.
Transport of Octanoyl Carnitine | L-octanoylcarnitine [extracellular] ⇌ L-octanoylcarnitine [cytosol] | several | - | - | -
Transport of Suberyl Carnitine | Suberyl Carnitine [extracellular] ⇌ Suberyl Carnitine [cytosol] | several | - | - | -
Transport of Lauroyl Carnitine | Lauroyl Carnitine [extracellular] → Lauroyl Carnitine [cytosol] | several | - | - | - Closed in the default model.
Transport of Dodecenoyl Carnitine | Dodecenoyl Carnitine [extracellular] → Dodecenoyl Carnitine [cytosol] | several | - | - | - Closed in the default model.
Transport of Decadienoyl Carnitine | Decadienoyl Carnitine [extracellular] → Decadienoyl Carnitine [cytosol] | several | - | - | - Closed in the default model.
Transport of Isovaleryl Carnitine | Isovaleryl Carnitine [extracellular] ⇌ Isovaleryl Carnitine [cytosol] | several | - | - | -
Transport of Tetradecadienoyl Carnitine | Tetradecadienoyl Carnitine [extracellular] → Tetradecadienoyl Carnitine [cytosol] | several | - | - | - Closed in the default model.
Transport of Tetradecenoyl Carnitine | Tetradecenoyl Carnitine [extracellular] → Tetradecenoyl Carnitine [cytosol] | several | - | - | - Closed in the default model.
Intracellular Transport for Benzoyl-Glycine | hippurate [mitochondria] → hippurate [cytosol] | several | - | - | - Closed in the default model.
Transport of Hippurate (Benzoylglycine), Extracellular | hippurate [cytosol] ⇌ hippurate [extracellular] | several | - | - | -
Transport of Phenylacetylglycine, Mitochondrial | phenylacetylglycine [mitochondria] → phenylacetylglycine [cytosol] | several | - | - | - Closed in the default model.
Transport of phenylacetylglycine | phenylacetylglycine [cytosol] → phenylacetylglycine [extracellular] | several | - | - | 19072164 Closed in the default model.
Transport of Hexanoate (N-C6:0), Mitochondrial | Hexanoate (N-C6:0) [mitochondria] → Hexanoate (N-C6:0) [cytosol] | several | - | - | - Closed in the default model.
Transport of Hexanoate (N-C6:0), Extracellular | Hexanoate (N-C6:0) [cytosol] → Hexanoate (N-C6:0) [extracellular] | several | - | - | - Closed in the default model.
Transport of Hexanoate (N-C6:0), Peroxisome | Hexanoate (N-C6:0) [peroxisome] → Hexanoate (N-C6:0) [cytosol] | several | - | - | - Closed in the default model.
Intracellular Transport of Pacald | phenylacetaldehyde [cytosol] → phenylacetaldehyde [mitochondria] | several | - | - | - Closed in the default model.
Transport of Homocystine | L-Homocystine [cytosol] ⇌ L-Homocystine [extracellular] | several | - | - | -
3-Methoxytyramine Secretion via Secretory Vesicle (ATP Driven) | 3 3-methoxytyramine [cytosol] + 2 ATP [cytosol] + 2 H2O [cytosol] → 2 ADP [cytosol] + 2 H+ [cytosol] + 2 Pi [cytosol] + 3 3-methoxytyramine [extracellular] | several | - | - | 21749716 Closed in the default model.
Homocysteine Transport, Extracellular | homocysteine [extracellular] ⇌ homocysteine [cytosol] | several | - | - | 21749716
Proton Diffusion | H+ [extracellular] → H+ [cytosol] | several | - | - | 21749716 Closed in the default model.
Thiamine Monophosphate Transport (Passive - Red Blood Cell) | thiamin-P [extracellular] → thiamin-P [cytosol] | several | - | - | 21749716 Closed in the default model.
Core4 (Mucin O-Glycan) Export | core 4 [Golgi apparatus] → core 4 [extracellular] | several | - | - | 25901891 Closed in the default model.
Core5 (Mucin O-Glycan) Export | core 5 [Golgi apparatus] → core 5 [extracellular] | several | - | - | 25901891 Closed in the default model.
Core7 (Mucin O-Glycan) Export | core 7 [Golgi apparatus] → core 7 [extracellular] | several | - | - | 25901891 Closed in the default model.
Core8 (Mucin O-Glycan) Export | core 8 [Golgi apparatus] → core 8 [extracellular] | several | - | - | 25901891 Closed in the default model.
Dst_Antigen (Mucin O-Glycan) Export | disialyl-T antigen [Golgi apparatus] → disialyl-T antigen [extracellular] | several | - | - | 25901891
De-Fuc Form of Pa6 (W/O Peptide Linkage) Transport, Lysosome to Extracellular | de-Fuc form of PA6 (wo peptide linkage) [extracellular] → de-Fuc form of PA6 (wo peptide linkage) [cytosol] | several | - | - | 25901891 Closed in the default model.
Stn_Antigen (Mucin O-Glycan) Export | sialyl-Tn antigen [Golgi apparatus] → sialyl-Tn antigen [extracellular] | several | - | - | 25901891
Transport of F1Alpha, Lysosomal | F1alpha [extracellular] ⇌ F1alpha [lysosome] | several | 6.2.1.2 | - | -
Transport of F1Alpha, Golgi Apparatus | F1alpha [extracellular] ⇌ F1alpha [Golgi apparatus] | several | - | - | -
MAR08259 | F1alpha [Golgi apparatus] → F1alpha [lysosome] | several | - | - | - Closed in the default model.
Transport of gncore  1, Golgi Apparatus | glcnac-alpha-1,4-core 1 [Golgi apparatus] → glcnac-alpha-1,4-core 1 [cytosol] | several | - | - | - Closed in the default model.
Extracellular Transport of gncore  1 | glcnac-alpha-1,4-core 1 [cytosol] → glcnac-alpha-1,4-core 1 [extracellular] | several | - | - | - Closed in the default model.
Transport of 3-(4-Hydroxyphenyl)Lactate, Mitochondrial | 4-hydroxyphenyllactate [cytosol] + H+ [cytosol] ⇌ H+ [mitochondria] + 4-hydroxyphenyllactate [mitochondria] | several | - | - | -
Transport of 3-Hydroxy-Isobutyrate, Mitochondrial | 3-hydroxyisobutyrate [mitochondria] → 3-hydroxyisobutyrate [cytosol] | several | - | - | -
Transport of 3-Hydroxy-2-Methylpropanoate, Diffusion | 3-hydroxyisobutyrate [cytosol] ⇌ 3-hydroxyisobutyrate [extracellular] | several | 3.1.1.4 | - | -
Transport of 3-Hydroxypropionate, Mitochondrial | hydracrylate [cytosol] ⇌ hydracrylate [mitochondria] | several | - | - | -
Transport of N-Acetyl-L-Glutamate, Mitochondrial | N-acetyl-L-glutamate [cytosol] → N-acetyl-L-glutamate [mitochondria] | several | 6.2.1.2 | - | - Closed in the default model.
Transport of L-Homoserine, Mitochondrial | homoserine [mitochondria] → homoserine [cytosol] | several | - | - | - Closed in the default model.
Transport of Phosphatidyl Glycerol Phosphate, Mitochondrial | PGP-CL pool [mitochondria] → PGP-CL pool [cytosol] | several | 6.2.1.2 | - | - Closed in the default model.
Transport of O-Methylhippurate, Extracellular | O-methylhippurate [cytosol] ⇌ O-methylhippurate [extracellular] | several | - | - | 4436409
Transport of Prostaglandin E2, Mitochondrial | prostaglandin E2 [mitochondria] → prostaglandin E2 [cytosol] | several | - | - | - Closed in the default model.
Transport of 5Alpha-Cholest-7-En-3Beta-Ol, Endoplasmatic Reticulum | lathosterol [cytosol] → lathosterol [endoplasmic reticulum] | several | - | - | - Closed in the default model.
Transport of Phosphatidylglycerol, Endoplasmatic Reticulum | PG-CL pool [mitochondria] → PG-CL pool [cytosol] | several | - | - | - Closed in the default model.
Phosphatidylglycerol Transport | PG-CL pool [extracellular] ⇌ PG-CL pool [cytosol] | several | 3.1.3.18 | - | 2164460, 6290284
Phosphatidylglycerol Transport by ABCa3 | ATP [cytosol] + H2O [cytosol] + PG-CL pool [cytosol] → ADP [cytosol] + H+ [cytosol] + Pi [cytosol] + PG-CL pool [extracellular] | several | - | ABCA3 | - Closed in the default model.
Transport of Phosphorylase-Limit Dextrin | glycogenin G4G4 [cytosol] ⇌ glycogenin G4G4 [extracellular] | several | - | - | -
Transport of 3Alpha, 7Alpha-Dihydroxy-5Beta-Cholestanate, Active Transport | 3alpha,7alpha-dihydroxy-5beta-cholestanate [cytosol] + ATP [cytosol] + H2O [cytosol] → ADP [cytosol] + H+ [cytosol] + Pi [cytosol] + 3alpha,7alpha-dihydroxy-5beta-cholestanate [extracellular] | several | - | ABCB11 or ABCC3 or ABCC11 | 19498215 Closed in the default model.
Transport of 3Alpha, 7Alpha-Dihydroxy-5Beta-Cholestanate, Sodium Symport | 3alpha,7alpha-dihydroxy-5beta-cholestanate [cytosol] + Na+ [cytosol] ⇌ Na+ [extracellular] + 3alpha,7alpha-dihydroxy-5beta-cholestanate [extracellular] | several | - | SLC10A1 | 19498215
Transport of 3Alpha, 7Alpha, 12Alpha-Trihydroxy-5Beta-Cholestanoate, Active Transport | 3alpha,7alpha,12alpha-trihydroxy-5beta-cholestanate [cytosol] + ATP [cytosol] + H2O [cytosol] → ADP [cytosol] + H+ [cytosol] + Pi [cytosol] + 3alpha,7alpha,12alpha-trihydroxy-5beta-cholestanate [extracellular] | several | - | ABCB11 or ABCC3 or ABCC11 | 19498215 Closed in the default model.
Transport of 3Alpha, 7Alpha, 12Alpha-Trihydroxy-5Beta-Cholestanoate, Sodium Symport | 3alpha,7alpha,12alpha-trihydroxy-5beta-cholestanate [cytosol] + Na+ [cytosol] ⇌ Na+ [extracellular] + 3alpha,7alpha,12alpha-trihydroxy-5beta-cholestanate [extracellular] | several | - | SLC10A1 | 19498215
Transport of 5Beta-Cholestane-3Alpha, 7Alpha, 26-Triol, Active Transport | 5beta-cholestane-3alpha,7alpha,26-triol [cytosol] + ATP [cytosol] + H2O [cytosol] → ADP [cytosol] + H+ [cytosol] + Pi [cytosol] + 5beta-cholestane-3alpha,7alpha,26-triol [extracellular] | several | - | ABCB11 or ABCC3 or ABCC11 | 19498215 Closed in the default model.
Transport of 5Beta-Cholestane-3Alpha, 7Alpha, 26-Triol, Sodium Symport | 5beta-cholestane-3alpha,7alpha,26-triol [cytosol] + Na+ [cytosol] → Na+ [extracellular] + 5beta-cholestane-3alpha,7alpha,26-triol [extracellular] | several | - | SLC10A1 | 19498215 Closed in the default model.
Transport of 7-Ketolithocholate, Active Transport | ATP [cytosol] + H2O [cytosol] + 7-Ketolithocholate [cytosol] → ADP [cytosol] + H+ [cytosol] + Pi [cytosol] + 7-Ketolithocholate [extracellular] | several | - | ABCB11 or ABCC3 or ABCC11 | 19498215 Closed in the default model.
Transport of 7-Ketolithocholate, Sodium Symport | Na+ [cytosol] + 7-Ketolithocholate [cytosol] ⇌ Na+ [extracellular] + 7-Ketolithocholate [extracellular] | several | - | SLC10A1 | 19498215
Transport of Glycylleucine by the Apical Pept1 Amino Acid Transporters | H+ [extracellular] + Glycylleucine [extracellular] → H+ [cytosol] + Glycylleucine [cytosol] | several | - | SLC15A1 | 7858848, 14965252, 14977407, 10330047
Transport of Phenylpyruvate via Proton Symport | H+ [extracellular] + phenylpyruvate [extracellular] ⇌ H+ [cytosol] + phenylpyruvate [cytosol] | several | - | SLC16A7 or SLC16A3 or SLC16A1 | 4418160
Transport of Phenylpyruvate via Proton Symport, Mitochondrial | H+ [mitochondria] + phenylpyruvate [mitochondria] ⇌ H+ [cytosol] + phenylpyruvate [cytosol] | several | - | MPC1 and MPC2 | 22883228, 25748677
Transport 3-Methoxy-4-Hydroxymandelate, Extracellular | vanillylmandelate [cytosol] → vanillylmandelate [extracellular] | several | - | - | 15317907
Transport of Glyoxylate, Extracellular | glyoxalate [cytosol] → glyoxalate [extracellular] | several | - | - | 17055076, 23966945
2-Methylbutyrylglycine Transport, Mitochondrial | 2-methylbutyrylglycine [mitochondria] → 2-methylbutyrylglycine [cytosol] | several | - | - | - Closed in the default model.
3-Methyl-Crotonyl-Glycine Transport, Mitochondrial | 3-methylcrotonoylglycine [mitochondria] → 3-methylcrotonoylglycine [cytosol] | several | - | - | - Closed in the default model.
Isovalerylglycine Transport, Mitochondrial | isovalerylglycine [mitochondria] → isovalerylglycine [cytosol] | several | - | - | -
Transport of N-Acetyl-Tyrosine into Cytosol | N-Acetyl-Tyrosine [mitochondria] → N-Acetyl-Tyrosine [cytosol] | several | - | - | 7705801, 2507878, 11005799 Closed in the default model.
Secretion of N-Acetyl-Tyrosine | N-Acetyl-Tyrosine [cytosol] → N-Acetyl-Tyrosine [extracellular] | several | - | - | 7705801, 2507878, 11005799 Closed in the default model.
Transport of Succinylacetone | Succinylacetone [cytosol] → Succinylacetone [extracellular] | several | - | - | -
Transport of Acetyl-Vanilalanine | N-Acetylvanilalanine [mitochondria] → N-Acetylvanilalanine [cytosol] | several | - | - | - Closed in the default model.
Secretion of Acetyl-Vanilalanine | N-Acetylvanilalanine [cytosol] → N-Acetylvanilalanine [extracellular] | several | - | - | - Closed in the default model.
Secretion of Vanil-Lactate | Vanil-Lactate [cytosol] → Vanil-Lactate [extracellular] | several | - | - | - Closed in the default model.
Transport of 2-Hydroxy-3-Methyl-Valerate | 2-Hydroxy-3-Methyl-Valerate [cytosol] → 2-Hydroxy-3-Methyl-Valerate [extracellular] | several | - | - | - Closed in the default model.
Transport of 2-Hydroxy-Isovalerate | 2-Hydroxy-Isovalerate [cytosol] ⇌ 2-Hydroxy-Isovalerate [extracellular] | several | - | - | -
Transport of 2-Methyl-3-Hydroxy-Butyrate, Mitochondrial | 2-Methyl-3-Hydroxy-Butyrate [mitochondria] → 2-Methyl-3-Hydroxy-Butyrate [cytosol] | several | - | - | - Closed in the default model.
Transport of 2-Methyl-3-Hydroxy-Butyrate, Extracellular | 2-Methyl-3-Hydroxy-Butyrate [cytosol] → 2-Methyl-3-Hydroxy-Butyrate [extracellular] | several | - | - | - Closed in the default model.
Transport of 2-Methyl-3-Oxo-Valerate, Mitochondrial | 2-Methyl-3-Oxo-Valerate [mitochondria] → 2-Methyl-3-Oxo-Valerate [cytosol] | several | - | - | -
Transport of 2-Methyl-3-Hydroxy-Valerate | 2-Methyl-3-Hydroxy-Valerate [cytosol] → 2-Methyl-3-Hydroxy-Valerate [extracellular] | several | - | - | -
Transport of 3-Hydroxy-3-Methyl-Glutarate | 3-Hydroxy-3-Methyl-Glutarate [cytosol] → 3-Hydroxy-3-Methyl-Glutarate [extracellular] | several | - | - | -
Transport of 3-Methyl-Glutaconate, Mitochondrial | 3-Methyl-Glutaconate [mitochondria] → 3-Methyl-Glutaconate [cytosol] | several | - | - | - Closed in the default model.
Transport of 3-Methyl-Glutaconate, Extracellular | 3-Methyl-Glutaconate [cytosol] → 3-Methyl-Glutaconate [extracellular] | several | - | - | - Closed in the default model.
Transport of 3-Methyl-Glutarate | 3-Methyl-Glutarate [cytosol] → 3-Methyl-Glutarate [extracellular] | several | - | - | - Closed in the default model.
Transport of Propionyl-Glycine, Mitochondrial | Propionyl-Glycine [mitochondria] → Propionyl-Glycine [cytosol] | several | - | - | - Closed in the default model.
Transport of Propionyl-Glycine, Extracellular | Propionyl-Glycine [cytosol] → Propionyl-Glycine [extracellular] | several | - | - | - Closed in the default model.
Transport of Mevalonate-Lactone | Mevalonate-Lactone [cytosol] → Mevalonate-Lactone [extracellular] | several | - | - | 11522061 Closed in the default model.
Transport of Tiglylglycine, Mitochondrial | Tiglyl Glycine [mitochondria] → Tiglyl Glycine [cytosol] | several | - | - | - Closed in the default model.
Transport of Tiglylglycine, Extracellular | Tiglyl Glycine [cytosol] → Tiglyl Glycine [extracellular] | several | - | - | - Closed in the default model.
Transport of 3-Hydroxy-Glutarate, Mitochondrial | 3-Hydroxy-Glutarate [mitochondria] → 3-Hydroxy-Glutarate [cytosol] | several | - | - | 16573641, 18348873, 16111821
Transport of 3-Hydroxy-Glutarate, Extracellular | 3-Hydroxy-Glutarate [cytosol] → 3-Hydroxy-Glutarate [extracellular] | several | - | - | 16573641, 18348873, 16111821 Closed in the default model.
Transport of Glutaconate, Mitochondrial | Glutaconate [mitochondria] → Glutaconate [cytosol] | several | - | - | 15922108 Closed in the default model.
Transport of Glutaconate, Extracellular | Glutaconate [cytosol] → Glutaconate [extracellular] | several | - | - | 15922108 Closed in the default model.
Transport of 3-Hydroxy-Isovalerate, Mitochondrial | 3-Hydroxyisovaleric Acid [mitochondria] → 3-Hydroxyisovaleric Acid [cytosol] | several | - | - | 4684367, 7116632 Closed in the default model.
Transport of 3-Hydroxy-Isovalerate, Extracellular | 3-Hydroxyisovaleric Acid [cytosol] → 3-Hydroxyisovaleric Acid [extracellular] | several | - | - | 4684367, 7116632 Closed in the default model.
Transport of 3-Hydroxy-Adipate, Peroxisomal | 3-Hydroxy-Adipate [peroxisome] → 3-Hydroxy-Adipate [cytosol] | several | - | - | 2739576 Closed in the default model.
Transport of 3-Hydroxy-Adipate, Extracellular | 3-Hydroxy-Adipate [cytosol] → 3-Hydroxy-Adipate [extracellular] | several | - | - | 2739576 Closed in the default model.
Transportof 3-Hydroxy-Sebacic Acid, Peroxisomal | 3-Hydroxy-Sebacic Acid [peroxisome] → 3-Hydroxy-Sebacic Acid [cytosol] | several | - | - | 8295400, 14708889, 1444166 Closed in the default model.
Transport of 3-Hydroxy-Sebacic Acid, Extracellular | 3-Hydroxy-Sebacic Acid [cytosol] → 3-Hydroxy-Sebacic Acid [extracellular] | several | 2.3.1.1 | - | 8295400, 14708889, 1444166 Closed in the default model.
Transport of 3-Hydoxy-Suberic Acid, Peroxisomal | 3-Hydoxy-Suberic Acid [peroxisome] → 3-Hydoxy-Suberic Acid [cytosol] | several | - | - | 2001377 Closed in the default model.
Transport of 3-Hydoxy-Suberic Acid, Extracellular | 3-Hydoxy-Suberic Acid [cytosol] → 3-Hydoxy-Suberic Acid [extracellular] | several | - | - | 2001377 Closed in the default model.
Transport of 5-Hydroxy-Hexanoate, Extracellular | 5-Hydroxyhexanoic Acid [cytosol] → 5-Hydroxyhexanoic Acid [extracellular] | several | 2.6.1.2 | - | 8371066 Closed in the default model.
Transport of 7-Hydroxy-Octanoate, Extracellular | 7-Hydroxy-Octanoate [cytosol] → 7-Hydroxy-Octanoate [extracellular] | several | - | - | 8799296, 2094705 Closed in the default model.
Transport of Ethylmalonic Acid | Ethylmalonic Acid [cytosol] → Ethylmalonic Acid [extracellular] | several | - | - | 500826, 8283379, 22133302, 8725270 Closed in the default model.
Transport of Hexanoyl-Glycine | Hexanoyl-Glycine [cytosol] → Hexanoyl-Glycine [extracellular] | several | - | - | 500826, 8283379, 22133302, 8725270 Closed in the default model.
Transport of Methyl-Succinate | Methyl-Succinate [cytosol] → Methyl-Succinate [extracellular] | several | - | - | 8799296, 2094705 Closed in the default model.
Transport of Suberyl-Glycine | Suberyl-Glycine [cytosol] → Suberyl-Glycine [extracellular] | several | - | - | 2775902, 947635 Closed in the default model.
Transport of 4-Hydroxy-Butyrate, Mitochondrial | 4-Hydroxy-Butyrate [mitochondria] → 4-Hydroxy-Butyrate [cytosol] | several | - | - | 9553943, 3126356
Transport of 4-Hydroxy-Butyrate, Extracellular | 4-Hydroxy-Butyrate [cytosol] → 4-Hydroxy-Butyrate [extracellular] | several | - | - | 9553943, 3126356
1-Alkyl 2-Acylglycerol 3-Phosphocholine Transport | 1-alkyl-2-lysoglycerol-3-phosphocholine [cytosol] + ATP [cytosol] + H2O [cytosol] → 1-alkyl-2-lysoglycerol-3-phosphocholine [extracellular] + ADP [cytosol] + H+ [cytosol] + Pi [cytosol] | several | 3.6.3.44, 3.6.3.1 | ABCB4 or ATP8B1 or ATP8B2 or ABCA1 or ATP10A | 9070263, 11355874, 25947375 Closed in the default model.
Transport of 1-Alkyl 2-Acteylglycerol 3-Phosphocholine | 2-acetyl-1-alkyl-sn-glycero-3-phosphocholine [cytosol] + ATP [cytosol] + H2O [cytosol] → 2-acetyl-1-alkyl-sn-glycero-3-phosphocholine [extracellular] + ADP [cytosol] + H+ [cytosol] + Pi [cytosol] | several | 3.6.3.44, 3.6.3.1 | ABCB4 or ATP8B1 or ATP8B2 or ABCA1 or ATP10A | 9070263, 11355874, 25947375 Closed in the default model.
Transport of Sphingomyeline | SM pool [cytosol] → SM pool [extracellular] | several | - | - | - Closed in the default model.
Extracellular Transport of Digalactosylceramidesulfate, Active Transport | ATP [cytosol] + digalactosylceramidesulfate [cytosol] + H2O [cytosol] → ADP [cytosol] + digalactosylceramidesulfate [extracellular] + H+ [cytosol] + Pi [cytosol] | several | 3.6.3.44 | ABCB1 or ABCC1 | - Closed in the default model.
Extracellular Transport of Sphingomyeline, Active Transport | ATP [cytosol] + H2O [cytosol] + SM pool [cytosol] → ADP [cytosol] + H+ [cytosol] + Pi [cytosol] + SM pool [extracellular] | several | 3.6.3.44 | ABCB1 or ABCC1 | - Closed in the default model.
Transport of 2-Hydroxy-Glutarate, Extracellular | 2-Hydroxy-Glutarate [cytosol] → 2-Hydroxy-Glutarate [extracellular] | several | - | - | 16573641 Closed in the default model.
Transport of Glutarate, Extracellular | Glutarate [cytosol] → Glutarate [extracellular] | several | - | - | - Closed in the default model.
Transport of 7Z, 10Z-Hexadecadienoic Acid into Cytosol | 7Z,10Z-Hexadecadienoic Acid [mitochondria] + H+ [inner mitochondria] → H+ [mitochondria] + 7Z,10Z-Hexadecadienoic Acid [cytosol] | several | - | UCP1 | 20388489, 18628202, 11446442, 10428973
Transport of 7Z, 10Z-Hexadecadienoic Acid into Extracellular Space | ATP [cytosol] + H2O [cytosol] + 7Z,10Z-Hexadecadienoic Acid [cytosol] → ADP [cytosol] + H+ [cytosol] + Pi [cytosol] + 7Z,10Z-Hexadecadienoic Acid [extracellular] | several | - | - | 24653705, 9831619, 5555776, 23104810
Transport of 7, 10, 13-Hexadecatrienoic Acid into Cytosol | (Z,Z,Z)-7,10,13-Hexadecatrienoic Acid [mitochondria] + H+ [inner mitochondria] → H+ [mitochondria] + (Z,Z,Z)-7,10,13-Hexadecatrienoic Acid [cytosol] | several | - | UCP1 | 20388489, 18628202, 11446442, 10428973
Transport of 7, 10, 13-Hexadecatrienoic Acid into Extracellular Space | ATP [cytosol] + H2O [cytosol] + (Z,Z,Z)-7,10,13-Hexadecatrienoic Acid [cytosol] → ADP [cytosol] + H+ [cytosol] + Pi [cytosol] + (Z,Z,Z)-7,10,13-Hexadecatrienoic Acid [extracellular] | several | - | - | 24653705, 9831619, 5555776, 23104810
Transport of Trans-Delta-2-Heptadecanoic Acid, Mitochondrial | Trans-Delta-2-Heptadecanoic Acid [mitochondria] + H+ [inner mitochondria] → H+ [mitochondria] + Trans-Delta-2-Heptadecanoic Acid [cytosol] | several | - | UCP1 | 20388489, 18628202, 11446442, 10428973
Transport of Trans-Delta-2-Heptadecanoic Acid, Extracellular | ATP [cytosol] + H2O [cytosol] + Trans-Delta-2-Heptadecanoic Acid [cytosol] → ADP [cytosol] + H+ [cytosol] + Pi [cytosol] + Trans-Delta-2-Heptadecanoic Acid [extracellular] | several | - | - | 24653705, 9831619, 5555776, 23104810
Transport of Trans, Cis, Cis-2, 11, 14-Eicosatrienoic Acid | ATP [cytosol] + H2O [cytosol] + Trans,Cis,Cis-2,11,14-Eicosatrienoic Acid [cytosol] → ADP [cytosol] + H+ [cytosol] + Pi [cytosol] + Trans,Cis,Cis-2,11,14-Eicosatrienoic Acid [extracellular] | several | - | - | - Closed in the default model.
Transport of 5, 8, 11, 14, 17-Eicosapentenoic Acid, Mitochondrial | 5,8,11,14,17-Eicosapentenoic Acid [mitochondria] + H+ [inner mitochondria] → H+ [mitochondria] + 5,8,11,14,17-Eicosapentenoic Acid [cytosol] | several | - | UCP1 | 20388489, 18628202, 11446442, 10428973
Transport of 5, 8, 11, 14, 17-Eicosapentenoic Acid, Extracellular Space | ATP [cytosol] + H2O [cytosol] + 5,8,11,14,17-Eicosapentenoic Acid [cytosol] → ADP [cytosol] + H+ [cytosol] + Pi [cytosol] + 5,8,11,14,17-Eicosapentenoic Acid [extracellular] | several | - | - | 24653705, 9831619, 5555776, 23104810
Transport of Androst-4-Ene-3, 17-Dione, Extracellular | 4-androstene-3,17-dione [cytosol] + ATP [cytosol] + H2O [cytosol] → ADP [cytosol] + H+ [cytosol] + Pi [cytosol] + 4-androstene-3,17-dione [extracellular] | several | - | ABCB1 | 15290871
Transport of 5Alpha-Androstane-3Alpha, 17Beta-Diol, Extracellular | 5alpha-androstane-3alpha,17beta-diol [cytosol] + ATP [cytosol] + H2O [cytosol] → ADP [cytosol] + H+ [cytosol] + Pi [cytosol] + 5alpha-androstane-3alpha,17beta-diol [extracellular] | several | - | ABCB1 | 15290871
Transport of 2-Hydroxyestradiol-17Beta, Extracellular | 2-hydroxyestradiol-17beta [cytosol] + ATP [cytosol] + H2O [cytosol] → ADP [cytosol] + H+ [cytosol] + Pi [cytosol] + 2-hydroxyestradiol-17beta [extracellular] | several | - | ABCB1 | 15290871 Closed in the default model.
Transport of 2-Methoxyestrone, Extracellular | 2-methoxyestrone [cytosol] + ATP [cytosol] + H2O [cytosol] → ADP [cytosol] + H+ [cytosol] + Pi [cytosol] + 2-methoxyestrone [extracellular] | several | - | ABCB1 | 15290871 Closed in the default model.
Transport of 2-Methoxyestradiol-17Beta, Extracellular | 2-methoxyestradiol-17beta [cytosol] + ATP [cytosol] + H2O [cytosol] → ADP [cytosol] + H+ [cytosol] + Pi [cytosol] + 2-methoxyestradiol-17beta [extracellular] | several | - | ABCB1 | 15290871
Transport of 21-Hydroxyallopregnanolone, Extracellular | 21-hydroxyallopregnanolone [cytosol] + ATP [cytosol] + H2O [cytosol] → ADP [cytosol] + H+ [cytosol] + Pi [cytosol] + 21-hydroxyallopregnanolone [extracellular] | several | - | ABCB1 | 15290871
Transport of 11-Deoxycortisol, Extracellular | 11-deoxycortisol [cytosol] + ATP [cytosol] + H2O [cytosol] → ADP [cytosol] + H+ [cytosol] + Pi [cytosol] + 11-deoxycortisol [extracellular] | several | - | ABCB1 | 15290871
Transport of 11-Deoxycorticosterone, Extracellular | 11-deoxycorticosterone [cytosol] + ATP [cytosol] + H2O [cytosol] → ADP [cytosol] + H+ [cytosol] + Pi [cytosol] + 11-deoxycorticosterone [extracellular] | several | - | ABCB1 | 15290871
Transport of Pregnenolone, Extracellular | ATP [cytosol] + H2O [cytosol] + pregnenolone [cytosol] → ADP [cytosol] + H+ [cytosol] + Pi [cytosol] + pregnenolone [extracellular] | several | - | ABCB1 | 15290871
Transport of Allopregnanolone, Extracellular | allopregnanolone [cytosol] + ATP [cytosol] + H2O [cytosol] → ADP [cytosol] + H+ [cytosol] + Pi [cytosol] + allopregnanolone [extracellular] | several | - | ABCB1 | 15290871
Transport of 17Alpha-Hydroxyprogesterone, Extracellular | 17alpha-hydroxyprogesterone [cytosol] + ATP [cytosol] + H2O [cytosol] → ADP [cytosol] + H+ [cytosol] + Pi [cytosol] + 17alpha-hydroxyprogesterone [extracellular] | several | - | ABCB1 | 15290871
Transport of 17Alpha-Hydroxypregnenolone, Extracellular | 17alpha-hydroxypregnenolone [cytosol] + ATP [cytosol] + H2O [cytosol] → ADP [cytosol] + H+ [cytosol] + Pi [cytosol] + 17alpha-hydroxypregnenolone [extracellular] | several | - | ABCB1 | 15290871
Transport of 5Alpha-Pregnane-3, 20-Dione, Extracellular | 5alpha-pregnane-3,20-dione [cytosol] + ATP [cytosol] + H2O [cytosol] → ADP [cytosol] + H+ [cytosol] + Pi [cytosol] + 5alpha-pregnane-3,20-dione [extracellular] | several | - | ABCB1 | 15290871
Transport of Pregnenolone Sulfate, Extracellular | ATP [cytosol] + H2O [cytosol] + pregnenolone sulfate [cytosol] → ADP [cytosol] + H+ [cytosol] + Pi [cytosol] + pregnenolone sulfate [extracellular] | several | - | ABCB1 | 15290871
Transport of 17Alpha-Hydroxypregnenolone Sulfate, Extracellular | 17alpha-hydroxypregnenolone sulfate [cytosol] + ATP [cytosol] + H2O [cytosol] → ADP [cytosol] + H+ [cytosol] + Pi [cytosol] + 17alpha-hydroxypregnenolone sulfate [extracellular] | several | - | ABCB1 | 15290871
Transport (ATP-Dependent) into Extracellular Space | 4-hydroxy-2-nonenal [cytosol] + ATP [cytosol] + H2O [cytosol] → ADP [cytosol] + H+ [cytosol] + Pi [cytosol] + 4-hydroxy-2-nonenal [extracellular] | several | 3.6.3.44 | ABCC1 | 17121932
Transport by Glut-5 Transporter into Extracellular Space | D-glucarate [extracellular] ⇌ D-glucarate [cytosol] | several | - | SLC2A5 | 23084044
2-Hydroxyphenylacetate Proton Symport, Cytosol | 2-hydroxyphenylacetate [cytosol] + H+ [cytosol] ⇌ H+ [extracellular] + 2-hydroxyphenylacetate [extracellular] | several | 3.6.3.44 | SLC16A1 | 15686408
N (8)-Acetylspermidinium Transport, Cytosol | N8-acetylspermidine [cytosol] ⇌ N8-acetylspermidine [extracellular] | several | - | SLC22A1 | 23851697
Facilitated Diffusion Through Uniport Oct2 into Extracellular Space | N-methylsalsolinol [cytosol] ⇌ N-methylsalsolinol [extracellular] | several | - | SLC22A2 | 17460754
Facilitated Diffusion Through Uniport Oct2 into Extracellular Space | salsolinol [cytosol] ⇌ salsolinol [extracellular] | several | 3.6.3.44 | SLC22A2 | 17460754
Transport by Monocarboxylate Transporter-2 into Extracellular Space | H+ [extracellular] + 2-oxobutyrate [extracellular] ⇌ 2-oxobutyrate [cytosol] + H+ [cytosol] | several | - | SLC16A7 | 9786900, 17502341
MAR05348 | 2-oxobutyrate [cytosol] + H+ [cytosol] → 2-oxobutyrate [mitochondria] + H+ [mitochondria] | several | - | SLC16A8 or SLC16A6 or SLC16A7 or SLC16A3 or SLC16A1 or SLC16A4 or SLC16A5 | 12107270, 12739169, 12829793, 17245649, 18375207, 8476015, 8557697, 9786900 Closed in the default model.
MAR05349 | 2-oxobutyrate [mitochondria] + H+ [inner mitochondria] → 2-oxobutyrate [cytosol] + H+ [mitochondria] | several | - | SLC16A8 or SLC16A6 or SLC16A7 or SLC16A3 or SLC16A1 or SLC16A4 or SLC16A5 | 17603022, 6240978, 7876265 Closed in the default model.
Transport by ABCg2 into Extracellular Space | ATP [cytosol] + H2O [cytosol] + protoporphyrin [cytosol] → ADP [cytosol] + H+ [cytosol] + Pi [cytosol] + protoporphyrin [extracellular] | several | 3.6.3.44 | ABCG2 | 20705604
Tyraminium Proton Symport, Cytosol | H+ [cytosol] + tyramine [cytosol] → H+ [extracellular] + tyramine [extracellular] | several | 3.6.3.44 | SLC29A4 | 16099839 Closed in the default model.
Tyraminium Transport, Cytosol | tyramine [cytosol] ⇌ tyramine [extracellular] | several | 3.6.3.44 | SLC22A2 or SLC22A3 or SLC22A1 | 16722235
Tryptaminium Transport, Cytosol | H+ [cytosol] + tryptamine [cytosol] → H+ [extracellular] + tryptamine [extracellular] | several | - | SLC29A4 | 16099839, 22396231 Closed in the default model.
Transport by Pmat Transporter into Extracellular Space | H+ [cytosol] + N-methylsalsolinol [cytosol] → H+ [extracellular] + N-methylsalsolinol [extracellular] | several | 3.6.3.44 | SLC29A4 | 26376205 Closed in the default model.